Path2Models BMID000000142823: Arginine and proline metabolism
Organism: Pyrococcus sp. ST04
30 reactions and 21 genes.
The model assigns no subsystems; reactions are grouped by the KEGG pathway of their KEGG reaction, so a group may be only a fragment of its pathway. Arrows are two-way because the pipeline did not curate directions.

reaction | equation | compartment | EC | gene rule | PMID
MNXR782_i: 2-(Nomega-L-arginino)succinate arginine-lyase (fumarate-forming) | L-argininium(1+) + fumarate(2-) ⇌ (N(omega)-L-arginino)succinate(1-) | intracellular | 4.3.2.1 | argH | -
MNXR783_i: L-Citrulline:L-aspartate ligase (AMP-forming) | H(+) + diphosphate(3-) + AMP + (N(omega)-L-arginino)succinate(1-) ⇌ L-citrulline zwitterion + ATP + L-aspartate(1-) | intracellular | 6.3.4.5 | PY04_RS01895 | -
MNXR3940_i: Carbamoyl-phosphate:L-ornithine carbamoyltransferase | H(+) + L-citrulline zwitterion + phosphate ⇌ L-ornithinium(1+) + carbamoyl phosphate(2-) | intracellular | 2.1.3.3 | argF | -
MNXR437_i: N2-Acetyl-L-ornithine amidohydrolase | H2O + N(2)-acetyl-L-ornithine zwitterion ⇌ L-ornithinium(1+) + acetate | intracellular | 3.5.1.14, 3.5.1.16 | PY04_RS04870 | -
MNXR33559_i: N2-Acetyl-L-ornithine:L-glutamate N-acetyltransferase | L-ornithinium(1+) + N-acetyl-L-glutamate(2-) ⇌ N(2)-acetyl-L-ornithine zwitterion + L-glutamate | intracellular | 2.3.1.35 | PY04_RS04870 | -
MNXR30610_i: N2-Acetyl-L-ornithine:2-oxoglutarate aminotransferase | 2-oxoglutarate + N(2)-acetyl-L-ornithine zwitterion ⇌ 2-acetamido-5-oxopentanoate + L-glutamate | intracellular | 2.6.1.11 | PY04_RS08545 | -
MNXR571_i: N-acetyl-L-glutamate-5-semialdehyde:NADP+ 5-oxidoreductase (phosphrylating) | H(+) + N-acetyl-L-gamma-glutamyl phosphate(3-) + NADPH ⇌ 2-acetamido-5-oxopentanoate + NADP(+) + phosphate | intracellular | 1.2.1.38 | argC | -
MNXR33333_i: L-Glutamate:NADP+ oxidoreductase (deaminating) | H2O + NADP(+) + L-glutamate ⇌ H(+) + NH4(+) + 2-oxoglutarate + NADPH | intracellular | 1.4.1.13, 1.4.1.2, 1.4.1.3, 1.4.1.4 | gdhA or gltA or PY04_RS03675 or gltA or gltA or PY04_RS08445 or PY04_RS09055 | -
MNXR32818_i: L-glutamate:NAD+ oxidoreductase (deaminating) | H2O + NAD(+) + L-glutamate ⇌ H(+) + NADH(2-) + NH4(+) + 2-oxoglutarate | intracellular | 1.4.1.2, 1.4.1.3, 1.4.1.4 | gdhA or gltA or PY04_RS03675 or gltA or gltA or PY04_RS08445 or PY04_RS09055 | -
MNXR59766_i: L-erythro-4-hydroxyglutamate:2-oxoglutarate aminotransferase | 2-oxoglutarate + 4-hydroxy-L-glutamate(1-) ⇌ L-glutamate + D-4-hydroxy-2-oxoglutarate | intracellular | 2.6.1.1, 2.6.1.23 | PY04_RS03675 or PY04_RS08445 | -
MNXR56317_i: D-4-Hydroxy-2-oxoglutarate glyoxylate-lyase | pyruvate + glyoxylate ⇌ D-4-hydroxy-2-oxoglutarate | intracellular | 4.1.1.3, 4.1.2.14, 4.1.3.16 | PY04_RS03965 | -
MNXR59767_i: D-Aspartate:2-oxoglutarate aminotransferase | 4-hydroxy-L-glutamate(1-) + oxaloacetate ⇌ D-4-hydroxy-2-oxoglutarate + D-aspartate(1-) | intracellular | 2.6.1.21 | PY04_RS03675 or PY04_RS08445 | -
MNXR32767_i: L-Glutamate:ammonia ligase (ADP-forming) | H(+) + L-glutamine zwitterion + ADP + phosphate ⇌ NH4(+) + ATP + L-glutamate | intracellular | 6.3.1.2 | glnA | -
MNXR32746_i: L-Glutamine amidohydrolase | H2O + L-glutamine zwitterion ⇌ NH4(+) + L-glutamate | intracellular | 1.4.1.13, 1.4.7.1, 3.5.1.2, 3.5.1.38, 4.3.3.6, 6.3.5.4, 6.3.5.5 | glnA | -
MNXR1064_i: ATP:carbamate phosphotransferase | 2 H(+) + carbamoyl phosphate(2-) + ADP ⇌ CO(2) + NH4(+) + ATP | intracellular | 2.7.2.2 | arcC | -
MNXR484_i: S-adenosyl-L-methionine carboxy-lyase [(5-deoxy-5-adenosyl)(3-aminopropyl)methylsulfonium-forming] | H(+) + S-adenosyl-L-methionine ⇌ CO(2) + S-adenosylmethioninaminium | intracellular | 4.1.1.50 | speD | -
MNXR4892_i: S-adenosylmethioninamine:putrescine 3-aminopropyltransferase | H(+) + spermidine(3+) + 5'-S-methyl-5'-thioadenosine ⇌ putrescine + S-adenosylmethioninaminium | intracellular | 2.5.1.16 | speE | -
MNXR4895_i: S-adenosylmethioninamine:spermidine 3-aminopropyltransferase | H(+) + 5'-S-methyl-5'-thioadenosine + spermine(4+) ⇌ spermidine(3+) + S-adenosylmethioninaminium | intracellular | 2.5.1.16, 2.5.1.22 | speE | -
MNXR558_i: Agmatine amidinohydrolase | H2O + agmatinium(2+) ⇌ urea + putrescine | intracellular | 3.5.3.11 | speB | -
MNXR778_i: L-arginine carboxy-lyase (agmatine-forming) | H(+) + L-argininium(1+) ⇌ CO(2) + agmatinium(2+) | intracellular | 4.1.1.19 | PY04_RS07835 | -
MNXR6370_i: Carbon-dioxide:ammonia ligase (ADP-forming,carbamate-phosphorylating) | 3 H(+) + carbamoyl phosphate(2-) + 2 ADP + phosphate ⇌ CO(2) + NH4(+) + H2O + 2 ATP | intracellular | 6.3.4.16 | arcC | -
MNXR55041_i: 4-Guanidinobutanamide amidohydrolase | H2O + 4-guanidiniumylbutanamide(1+) ⇌ 4-guanidinobutanoic acid zwitterion + NH4(+) | intracellular | 3.5.1.4 | PY04_RS04085 | -
MNXR4062_i: L-Proline:NAD+ 5-oxidoreductase | H(+) + H(+) + NADH(2-) + (S)-1-pyrroline-5-carboxylate ⇌ L-proline + NAD(+) | intracellular | 1.5.1.2, 1.5.99.8 | proC | -
MNXR3011_i: trans-4-Hydroxy-L-proline:NAD+ 5-oxidoreductase | H(+) + H(+) + NADH(2-) + 1-pyrroline-3-hydroxy-5-carboxylate ⇌ NAD(+) + trans-4-hydroxy-L-proline zwitterion | intracellular | 1.5.1.12, 1.5.1.2 | proC | -
MNXR3012_i: trans-4-Hydroxy-L-proline:NADP+ 5-oxidoreductase | H(+) + H(+) + NADPH + 1-pyrroline-3-hydroxy-5-carboxylate ⇌ NADP(+) + trans-4-hydroxy-L-proline zwitterion | intracellular | 1.5.1.12, 1.5.1.2 | proC | -
MNXR59472_i: trans-4-Hydroxy-L-proline:(acceptor) oxidoreductase | H(+) + FADH2 + 1-pyrroline-3-hydroxy-5-carboxylate ⇌ trans-4-hydroxy-L-proline zwitterion + FAD | intracellular | 1.5.-.-, 1.5.1.12, 1.5.99.8 | proC | -
MNXR55820_i: L-Proline:NADP+ 5-oxidoreductase | 2 H(+) + (S)-1-pyrroline-5-carboxylate + NADPH ⇌ L-proline + NADP(+) | intracellular | 1.5.1.2 | proC | -
MNXR56693_i: L-proline:(acceptor) oxidoreductase | H(+) + AH2 + (S)-1-pyrroline-5-carboxylate ⇌ L-proline + an oxidized electron acceptor | intracellular | 1.5.99.8 | proC | -
MNXR8886_i: N-acetyl-L-citrulline amidohydrolase | H2O + N-acetyl-L-citrullinate ⇌ L-citrulline zwitterion + acetate | intracellular | 3.5.1.16, 3.5.1.- | PY04_RS04870 | -
MNXR382_i: ATP:N-acetyl-L-glutamate 5-phosphotransferase | ATP + N-acetyl-L-glutamate(2-) ⇌ N-acetyl-L-gamma-glutamyl phosphate(3-) + ADP | intracellular | 2.7.2.8 | PY04_RS08550 | -

Genes: arcC, PY04_RS01895, argH, gdhA, gltA, PY04_RS03675, PY04_RS08445, PY04_RS09055, glnA, speE, speD, argF, PY04_RS08550, argC, PY04_RS08545, PY04_RS04870, proC, PY04_RS03965, PY04_RS04085, PY04_RS07835, speB